Nucleotide interconversion in Bacillus amyloliquefaciens XH7
Subsystem of AGORA2 Bacillus amyloliquefaciens XH7, a genome-scale metabolic model of Bacillus amyloliquefaciens XH7, version 2.01. It holds 55 reactions and 38 genes.

1. 2,3-Cyclic UMP 3-nucleotidohydrolase, EC 3.1.4.16
   2,3-cyclic UMP(1-) + H2O → 3-UMP(2-) + H+  (cytosol)
   Genes: BAXH7_RS03630
   MetaNetX MNXR34

2. 2,3-Cyclic CMP 3-nucleotidohydrolase, EC 3.1.4.16
   2,3-Cyclic CMP + H2O → 3-cmp + H+  (cytosol)
   Genes: BAXH7_RS03630
   MetaNetX MNXR35

3. 2,3-Cyclic AMP 3-nucleotidohydrolase, EC 3.1.4.16
   2,3-Cyclic AMP + H2O → 3-AMP(2-) + H+  (cytosol)
   Genes: BAXH7_RS03630
   MetaNetX MNXR36

4. 2,3-Cyclic GMP 3-nucleotidohydrolase, EC 3.1.4.16
   2,3-Cyclic GMP + H2O → 3-GMP + H+  (cytosol)
   Genes: BAXH7_RS03630
   MetaNetX MNXR37

5. Adenylate Kinase, EC 2.7.4.3
   AMP + ATP ⇌ 2 ADP  (cytosol)
   Genes: BAXH7_RS00740
   Rhea 12976; KEGG R00127; MetaNetX MNXR95450

6. adenylate kinase (Inorganic triphosphate), EC 2.7.4.3
   AMP + triphosphate(5-) ⇌ ADP + Diphosphate  (cytosol)
   Genes: BAXH7_RS00740
   MetaNetX MNXR480

7. Adenylate Cyclase, EC 4.6.1.1
   ATP → 3,5-cyclic AMP(1-) + Diphosphate  (cytosol)
   Genes: (BAXH7_RS11400 or BAXH7_RS11085) or (BAXH7_RS11400 or BAXH7_RS11085)
   Rhea 15392; KEGG R00089; MetaNetX MNXR95444

8. ADPribose Diphosphatase, EC 3.6.1.13
   ADPribose + H2O → AMP + 2 H+ + alpha-D-Ribose 5-phosphate  (cytosol)
   Genes: BAXH7_RS11680
   MetaNetX MNXR95480

9. 3, 5-Bisphosphate Nucleotidase, EC 3.1.3.7, 3.1.3.97
   H2O + adenosine 3,5-bismonophosphate(4-) → AMP + phosphate  (cytosol)
   Rhea 10043; KEGG R00188; MetaNetX MNXR96321

10. ATPcytidine 5-Phosphotransferase, EC 2.7.1.213, 2.7.1.48
   ATP + Cytidine → ADP + CMP + H+  (cytosol)
   Genes: BAXH7_RS12915
   Rhea 24677; KEGG R00513; MetaNetX MNXR97041

11. cytidine kinase (GTP), EC 2.7.1.213, 2.7.1.48
   Cytidine + GTP → CMP + GDP + H+  (cytosol)
   Genes: BAXH7_RS12915
   Rhea 28165; KEGG R00517; MetaNetX MNXR97042

12. Cytidylate Kinase (CMP), EC 2.7.4.14, 2.7.4.25
   ATP + CMP ⇌ ADP + CDP  (cytosol)
   Genes: BAXH7_RS05535
   Rhea 11603; KEGG R00512; MetaNetX MNXR97047

13. Nucleoside-Diphosphate Kinase (ATP:CDP), EC 2.7.4.6
   ATP + CDP ⇌ ADP + CTP  (cytosol)
   Genes: BAXH7_RS05610
   Rhea 25240; KEGG R00570; MetaNetX MNXR101936

14. Ribonucleoside-Diphosphate Reductase (CDP), EC 1.17.4.1
   CDP + Reduced thioredoxin → dCDP + H2O + Oxidized thioredoxin  (cytosol)
   Genes: (BAXH7_RS06690 or BAXH7_RS08205) and (BAXH7_RS20560 or BAXH7_RS06695 or BAXH7_RS08200) and (BAXH7_RS08195 or BAXH7_RS06725 or BAXH7_RS06715)
   KEGG R02024; MetaNetX MNXR104064

15. Cytidylate Kinase (dCMP), EC 2.7.4.13, 2.7.4.14, 2.7.4.25
   ATP + dCMP ⇌ ADP + dCDP  (cytosol)
   Genes: BAXH7_RS05535
   Rhea 25097; KEGG R01665; MetaNetX MNXR97053

16. Nucleoside-Diphosphate Kinase (ATP:dCDP), EC 2.7.4.6
   ATP + dCDP ⇌ ADP + dCTP  (cytosol)
   Genes: BAXH7_RS05610
   Rhea 27681; KEGG R02326; MetaNetX MNXR101939

17. Deoxyuridine Kinase (ATP:Deoxyuridine), EC 2.7.1.145, 2.7.1.21
   ATP + Deoxyuridine → ADP + dUMP + H+  (cytosol)
   Genes: BAXH7_RS18150
   Rhea 28209; KEGG R02099; MetaNetX MNXR97817

18. Thymidylate Synthase, EC 2.1.1.45
   dUMP + 5,10-Methylenetetrahydrofolate → 7,8-Dihydrofolate + dTMP  (cytosol)
   Genes: BAXH7_RS06940 or BAXH7_RS06770
   KEGG R02101; MetaNetX MNXR104889

19. DTMP Kinase, EC 2.7.4.12, 2.7.4.13, 2.7.4.9
   ATP + dTMP → ADP + dTDP  (cytosol)
   Genes: BAXH7_RS00175
   Rhea 13520; KEGG R02094; MetaNetX MNXR97804

20. Nucleoside-Diphosphate Kinase (ATP:dTDP), EC 2.7.4.6
   ATP + dTDP ⇌ ADP + dTTP  (cytosol)
   Genes: BAXH7_RS05610
   Rhea 27685; KEGG R02093; MetaNetX MNXR101937

21. Deoxyuridine Phosphorylase, EC 2.4.2.1, 2.4.2.2, 2.4.2.3, 2.4.2.4
   Deoxyuridine + phosphate ⇌ 2-Deoxy-D-ribose 1-phosphate + uracil  (cytosol)
   Genes: (BAXH7_RS07150 or BAXH7_RS00985 or BAXH7_RS05265) or BAXH7_RS19225
   Rhea 22827; KEGG R02484; MetaNetX MNXR97818

22. Guanylate Kinase (GMP:ATP), EC 2.7.4.8
   ATP + GMP ⇌ ADP + GDP  (cytosol)
   Genes: BAXH7_RS09040
   Rhea 20783; KEGG R00332; MetaNetX MNXR100144

23. GMP Reductase, EC 1.7.1.7
   GMP + 2 H+ + NADPH → IMP + NADP+ + Ammonium  (cytosol)
   Genes: BAXH7_RS15435
   Rhea 17188; KEGG R01134; MetaNetX MNXR100382

24. Adenylosuccinate Synthase, EC 6.3.4.4
   L-aspartate + GTP + IMP → N6-(1,2-Dicarboxyethyl)-AMP + GDP + 2 H+ + phosphate  (cytosol)
   Rhea 15756; KEGG R01135; MetaNetX MNXR95495

25. IMP Dehydrogenase, EC 1.1.1.205
   H2O + IMP + NAD+ → H+ + NADH + Xanthosine 5-phosphate  (cytosol)
   Genes: BAXH7_RS00045
   Rhea 11711; KEGG R01130; MetaNetX MNXR100830

26. 5-Nucleotidase (XMP), EC 3.1.3.5
   H2O + Xanthosine 5-phosphate → phosphate + xanthosine  (cytosol)
   Genes: BAXH7_RS03630 or BAXH7_RS04380
   Rhea 28533; KEGG R02719; MetaNetX MNXR102029

27. Purine-Nucleoside Phosphorylase (Xanthosine), EC 2.4.2.-, 2.4.2.1
   phosphate + xanthosine ⇌ alpha-D-Ribose 1-phosphate + Xanthine  (cytosol)
   Genes: BAXH7_RS07150 or BAXH7_RS00985 or BAXH7_RS05265
   Rhea 27641; KEGG R02297; MetaNetX MNXR103349

28. Purine-Nucleoside Phosphorylase (Adenosine), EC 2.4.2.1
   Adenosine + phosphate ⇌ Adenine + alpha-D-Ribose 1-phosphate  (cytosol)
   Genes: BAXH7_RS05265 or BAXH7_RS00985 or BAXH7_RS07150
   Rhea 27645; KEGG R01561; MetaNetX MNXR103343

29. adenine deaminase, EC 3.5.4.2
   Adenine + H2O + H+ → Hypoxanthine + Ammonium  (cytosol)
   Genes: BAXH7_RS03140 or BAXH7_RS09610
   Rhea 23691; KEGG R01244; MetaNetX MNXR95443

30. hypoxanthine dehydrogenase, EC 1.17.1.4
   H2O + Hypoxanthine + NAD+ → H+ + NADH + Xanthine  (cytosol)
   Genes: BAXH7_RS19490 or BAXH7_RS19485 or BAXH7_RS19480
   Rhea 24673; KEGG R01768; MetaNetX MNXR100747

31. Nucleoside-Diphosphate Kinase (ATP:GDP), EC 2.7.4.6
   ATP + GDP ⇌ ADP + GTP  (cytosol)
   Genes: BAXH7_RS05610
   Rhea 27689; KEGG R00330; MetaNetX MNXR96119

32. Nucleoside-Diphosphate Kinase (ATP:UDP), EC 2.7.4.6
   ATP + UDP ⇌ ADP + UTP  (cytosol)
   Genes: BAXH7_RS05610
   Rhea 25101; KEGG R00156; MetaNetX MNXR101935

33. CTP Synthase (NH3), EC 6.3.4.2
   ATP + Ammonium + UTP → ADP + CTP + 2 H+ + phosphate  (cytosol)
   Genes: BAXH7_RS18195
   Rhea 16600; KEGG R00571; MetaNetX MNXR96944

34. UTPcytidine 5-phosphotransferase, EC 2.7.1.48
   Cytidine + UTP → CMP + H+ + UDP  (cytosol)
   Genes: BAXH7_RS12915
   MetaNetX MNXR73672

35. 5-Nucleotidase (AMP), EC 3.1.3.5
   AMP + H2O → Adenosine + phosphate  (cytosol)
   Genes: BAXH7_RS04380 or BAXH7_RS03630
   Rhea 29378; KEGG R00183; MetaNetX MNXR102037

36. 5-Nucleotidase (GMP), EC 3.1.3.5
   GMP + H2O → Guanosine + phosphate  (cytosol)
   Genes: BAXH7_RS03630 or BAXH7_RS04380
   Rhea 27717; KEGG R01227; MetaNetX MNXR100381

37. Ribonucleoside-Diphosphate Reductase (ADP), EC 1.17.4.1
   ADP + Reduced thioredoxin → dADP + H2O + Oxidized thioredoxin  (cytosol)
   Genes: (BAXH7_RS06725 or BAXH7_RS08195 or BAXH7_RS06715) and (BAXH7_RS08200 or BAXH7_RS20560 or BAXH7_RS06695) and (BAXH7_RS08205 or BAXH7_RS06690)
   KEGG R02017; MetaNetX MNXR104060

38. guanylate kinase (GMPdATP), EC 2.7.4.8
   dATP + GMP ⇌ dADP + GDP  (cytosol)
   Genes: BAXH7_RS09040
   MetaNetX MNXR69139

39. Nucleoside-Diphosphate Kinase (ATP:dADP), EC 2.7.4.6
   ATP + dADP ⇌ ADP + dATP  (cytosol)
   Genes: BAXH7_RS05610
   Rhea 27677; KEGG R01137; MetaNetX MNXR101940

40. ATP:AMP Phosphotransferase Ec:2.7.4.11
   ATP + dAMP(2-) ⇌ ADP + dADP  (cytosol)
   Genes: BAXH7_RS00740
   MetaNetX MNXR68634

41. Ribonucleoside-Diphosphate Reductase (GDP), EC 1.17.4.1
   GDP + Reduced thioredoxin → dGDP + H2O + Oxidized thioredoxin  (cytosol)
   Genes: (BAXH7_RS06695 or BAXH7_RS20560 or BAXH7_RS08200) and (BAXH7_RS06715 or BAXH7_RS08195 or BAXH7_RS06725) and (BAXH7_RS08205 or BAXH7_RS06690)
   KEGG R02019; MetaNetX MNXR104062

42. Deoxyguanylate Kinase (dGMP:ATP), EC 2.7.4.12, 2.7.4.13, 2.7.4.8
   ATP + dGMP ⇌ ADP + dGDP  (cytosol)
   Genes: BAXH7_RS09040
   Rhea 12700; KEGG R02090; MetaNetX MNXR97320

43. Nucleoside-Diphosphate Kinase (ATP:dGDP), EC 2.7.4.6
   ATP + dGDP ⇌ ADP + dGTP  (cytosol)
   Genes: BAXH7_RS05610
   Rhea 27693; KEGG R01857; MetaNetX MNXR96118

44. Ribonucleoside-Diphosphate Reductase (UDP), EC 1.17.4.1
   Reduced thioredoxin + UDP → dUDP + H2O + Oxidized thioredoxin  (cytosol)
   Genes: (BAXH7_RS20560 or BAXH7_RS06695 or BAXH7_RS08200) and (BAXH7_RS08195 or BAXH7_RS06725 or BAXH7_RS06715) and (BAXH7_RS06690 or BAXH7_RS08205)
   KEGG R02018; MetaNetX MNXR104066

45. Nucleoside-Diphosphate Kinase (ATP:dUDP), EC 2.7.4.6
   ATP + dUDP ⇌ ADP + dUTP  (cytosol)
   Genes: BAXH7_RS05610
   Rhea 28585; KEGG R02331; MetaNetX MNXR101938

46. Sulfate Adenylyltransferase, EC 2.7.7.4
   ATP + H+ + sulfate → 5-adenylyl sulfate(2-) + Diphosphate  (cytosol)
   Genes: BAXH7_RS09090
   KEGG R00529; MetaNetX MNXR104240

47. Adenylyl-Sulfate Kinase, EC 2.7.1.25
   5-adenylyl sulfate(2-) + ATP → ADP + H+ + Phosphoadenosine phosphosulfate  (cytosol)
   Genes: BAXH7_RS09085
   Rhea 24155; KEGG R00509; MetaNetX MNXR95159

48. Thymidine Kinase (ATP:Thymidine), EC 2.7.1.145, 2.7.1.21
   ATP + Thymidine → ADP + dTMP + H+  (cytosol)
   Genes: BAXH7_RS18150
   KEGG R01567; MetaNetX MNXR104885

49. uridylate kinase (UMP), EC 2.7.4.22
   ATP + UMP → ADP + UDP  (cytosol)

50. ITPcytidine 5-phosphotransferase, EC 2.7.4.14
   Cytidine + ITP(3-) → CMP + H+ + IDP(3-)  (cytosol)
   Genes: BAXH7_RS05535
   MetaNetX MNXR73711

51. Nucleoside-Diphosphate Kinase (ATP:IDP), EC 2.7.4.6
   ATP + IDP(3-) ⇌ ADP + ITP(3-)  (cytosol)
   Genes: BAXH7_RS05610
   Rhea 30350; KEGG R00722; MetaNetX MNXR101941

52. Deoxyadenosine Kinase, EC 2.7.1.145, 2.7.1.74, 2.7.1.76
   ATP + 2-deoxyadenosine → ADP + dAMP(2-) + H+  (cytosol)
   Genes: (BAXH7_RS00085 or BAXH7_RS00080) and (BAXH7_RS00085 or BAXH7_RS00080)
   Rhea 23455; KEGG R02089; MetaNetX MNXR97079

53. 5-Nucleotidase (dAMP), EC 3.1.3.5, 3.1.3.89
   dAMP(2-) + H2O → 2-deoxyadenosine + phosphate  (cytosol)
   Genes: BAXH7_RS03630 or BAXH7_RS04380
   Rhea 29374; KEGG R02088; MetaNetX MNXR102036

54. 5-Nucleotidase (dGMP), EC 3.1.3.5, 3.1.3.89
   dGMP + H2O → Deoxyguanosine + phosphate  (cytosol)
   Genes: BAXH7_RS04380 or BAXH7_RS03630
   Rhea 29382; KEGG R01968; MetaNetX MNXR102038

55. ATP:Deoxyguanosine 5-Phosphotransferase, EC 2.7.1.113
   ATP + Deoxyguanosine → ADP + dGMP + H+  (cytosol)
   Genes: (BAXH7_RS00080 or BAXH7_RS00085) and (BAXH7_RS00085 or BAXH7_RS00080)
   MetaNetX MNXR1527